Organism: Butyricimonas synergistica DSM 23225
Category: Metabolite Pathway / Metabolic
Propagated by homology from SMP0000992

## Description
The biosynthesis of threonine starts with L-aspartic acid being phosphorylated by an ATP driven Aspartate kinase resulting in an a release of an ADP and an L-aspartyl-4-phosphate. This compound interacts with a hydrogen ion through an NADPH driven aspartate semialdehyde dehydrogenase resulting in the release of a phosphate, an NADP and a L-aspartate-semialdehyde.The latter compound interacts with a hydrogen ion through a NADPH driven aspartate kinase / homoserine dehydrogenase resulting in the release of an NADP and a L-homoserine. L-homoserine is phosphorylated through an ATP driven homoserine kinase resulting in the release of an ADP, a hydrogen ion and a O-phosphohomoserine. The latter compound then interacts with a water molecule threonine synthase resulting in the release of a phosphate and an L-threonine.

Pathway: Secondary Metabolites: Threonine Biosynthesis from Aspartate (SMP0446566)